One subsystem of SRR9274770.asm1 (Gibbons-Lab/2021_microbiome_course_data), a genome-scale metabolic model of an organism or community that the file does not name: 6 reactions and 6 genes.
The model file names no subsystems; reactions are grouped by the subsystem or pathway that their identifiers have in BiGG, VMH, KEGG or MetaCyc, so a group may be only a fragment of its pathway.

reaction | equation | compartment | EC | gene rule | PMID
GABA transport via ABC system  periplasm | 4-Aminobutanoate [periplasm] + ATP [cytosol] + H2O [cytosol] → 4-Aminobutanoate [cytosol] + ADP [cytosol] + H+ [cytosol] + Phosphate [cytosol] | several | - | k79_73_1 | -
Carnosine transport via ABC system  periplasm | ATP [cytosol] + L-Carnosine [periplasm] + H2O [cytosol] → ADP [cytosol] + L-Carnosine [cytosol] + H+ [cytosol] + Phosphate [cytosol] | several | - | - | -
Phenylacetaldehyde transport via ABC system  periplasm | ATP [cytosol] + H2O [cytosol] + Phenylacetaldehyde [periplasm] → ADP [cytosol] + H+ [cytosol] + Phenylacetaldehyde [cytosol] + Phosphate [cytosol] | several | - | k79_39_49 | -
Phenyl ethylamine transport via ABC system  periplasm | ATP [cytosol] + H2O [cytosol] + Phenethylamine [periplasm] → ADP [cytosol] + H+ [cytosol] + Phenethylamine [cytosol] + Phosphate [cytosol] | several | - | k79_39_49 | -
Siroheme transport via ABC system  periplasm to cytosol | ATP [cytosol] + H2O [cytosol] + Siroheme [periplasm] → ADP [cytosol] + H+ [cytosol] + Phosphate [cytosol] + Siroheme [cytosol] | several | - | k79_177_3 and k79_48_7 | -
Urea transport via ABC system (periplasm) | ATP [cytosol] + H2O [cytosol] + Urea [periplasm] → ADP [cytosol] + H+ [cytosol] + Phosphate [cytosol] + Urea [cytosol] | several | - | k79_177_25 or k79_278_9 | -

Subsystem: Transport, ABC system